AGORA2 Lactobacillus vaginalis ATCC 49540: Fructose and mannose metabolism
Organism: Lactobacillus vaginalis ATCC 49540
12 reactions and 12 genes.
Reactions are grouped by the subsystem they have in other AGORA2 strains.

1. Hexokinase (D-Mannose:ATP) (HEX4), EC 2.7.1.1, 2.7.1.7
   ATP + D-Mannose → ADP + H+ + D-Mannose 6-phosphate  (cytoplasm)

2. Mannose-6-Phosphate Isomerase (MAN6PI), EC 5.3.1.8
   D-Mannose 6-phosphate ⇌ D-Fructose 6-phosphate  (cytoplasm)
   Genes: g.2018.peg.1217

3. D-Fructose-6-phosphate D-erythrose-4-phosphate-lyase (F6PE4PL), EC 4.1.2.22
   D-Fructose 6-phosphate + phosphate → Acetyl phosphate + D-Erythrose 4-phosphate + H2O  (cytoplasm)
   Genes: g.2018.peg.1413

4. UTP:D-Fructose-6-Phosphate 1-Phosphotransferase (r0191)
   D-Fructose 6-phosphate + UTP → D-Fructose 1,6-bisphosphate + H+ + UDP  (cytoplasm)
   Genes: g.2018.peg.597 or g.2018.peg.953

5. Phosphomannomutase (PMANM), EC 5.4.2.8
   D-Mannose 1-phosphate ⇌ D-Mannose 6-phosphate  (cytoplasm)
   Genes: g.2018.peg.729

6. Alpha-galactosidase (EC 3.2.1.22) (MANA4)
   H2O + mannotriose (beta-1,4) ⇌ D-Galactose + Melibiose  (cytoplasm)
   Genes: g.2018.peg.404

7. Rhamnulose-1-phosphate aldolase (RMPA), EC 4.1.2.19
   L-Rhamnulose 1-phosphate ⇌ Dihydroxyacetone phosphate + (S)-lactaldehyde  (cytoplasm)
   Genes: g.2018.peg.1413

8. D-Fructose 1-Phosphate D-Glyceraldehyde-3-Phosphate-Lyase (FBA2), EC 4.1.2.13
   D-Fructose 1-phosphate ⇌ Dihydroxyacetone phosphate + D-Glyceraldehyde  (cytoplasm)

9. D-Sorbitol Dehydrogenase (D-Fructose Producing) (SBTD_D2), EC 1.1.1.14, 1.1.1.15
   NAD+ + D-glucitol → D-Fructose + H+ + NADH  (cytoplasm)
   Genes: g.2018.peg.1269 or g.2018.peg.881

10. Hexokinase (D-Fructose:ATP) (HEX7), EC 2.7.1.1, 2.7.1.4
   ATP + D-Fructose → ADP + D-Fructose 6-phosphate + H+  (cytoplasm)

11. Ketohexokinase (KHK), EC 2.7.1.3
   ATP + D-Fructose → ADP + D-Fructose 1-phosphate + H+  (cytoplasm)
   Genes: g.2018.peg.235

12. xylose isomerase (XYLI2), EC 5.3.1.5
   D-glucose ⇌ D-Fructose  (cytoplasm)
   Genes: g.2018.peg.428 or g.2018.peg.913 or g.2018.peg.560

Genes: g.2018.peg.1413, g.2018.peg.235, g.2018.peg.1217, g.2018.peg.404, g.2018.peg.729, g.2018.peg.1269, g.2018.peg.881, g.2018.peg.428, g.2018.peg.913, g.2018.peg.560, g.2018.peg.597, g.2018.peg.953